Arginine and proline metabolism in Staphylococcus haemolyticus
Subsystem of 1283.78 (emmamglass/ProbioticsAndWomensHealth), a genome-scale metabolic model of Staphylococcus haemolyticus. It holds 30 reactions and 40 genes.
The model file names no subsystems; reactions are grouped by the subsystem or pathway that their identifiers have in BiGG, VMH, KEGG or MetaCyc, so a group may be only a fragment of its pathway.
Gene identifiers with a prefix, such as sha:SH2531, appear to be sequence matches in KEGG and can belong to other species.

- Acetyl-CoA + Putrescine → N-Acetylputrescine + CoA + H+ in the cytosol. Acetyl-Coa:Putrescine N-Acetyltransferase (EC 2.3.1.57), encoded by sha:SH2531 or lfu:HR49_01730 or slr:L21SP2_2999 or cbut:ATN24_01535 or cbv:U729_2398 or jeh:EJN90_03035 or saum:BN843_280.
- N4-Acetylaminobutanal + H2O + NAD ⇌ 4-Acetamidobutanoate + NADH + 2 H+ in the cytosol. N4-Acetylaminobutanal:NAD+ oxidoreductase (EC 1.2.1.3), encoded by sld:T261_0279 or sha:SH1033 or sha:SH0913 or sha:SH0547.
- 4-Aminobutanal + H2O + NADP ⇌ GABA + NADPH + 2 H+ in the cytosol. 4-Aminobutyraldehyde:NAD+ oxidoreductase (EC 1.2.1.3), encoded by sld:T261_0279 or sha:SH1033 or sha:SH0913 or sha:SH0547.
- H2O + NAD + 4-Aminobutanal ⇌ NADH + 2 H+ + GABA in the cytosol. 1-pyrroline dehydrogenase (EC 1.2.1.-, 1.2.1.19, 1.2.1.3), encoded by sld:T261_0279 or sha:SH1033 or sha:SH0913 or sha:SH0547.
- trans-4-Hydroxy-L-proline + NAD ⇌ 3-Hydroxy-L-1-pyrroline-5-carboxylate + NADH + 2 H+ in the cytosol. HPROa (EC 1.5.1.2), encoded by aka:TKWG_11425 or fpla:A4U99_07255 or sha:SH1413.
- NADP + trans-4-Hydroxy-L-proline ⇌ NADPH + 2 H+ + 3-Hydroxy-L-1-pyrroline-5-carboxylate in the cytosol. L-hydroxyproline dehydrogenase (NADP) (EC 1.5.1.2), encoded by aka:TKWG_11425 or fpla:A4U99_07255 or sha:SH1413.
- 2 L-Arginine + 3 NADPH + 4 O2 + H+ → 2 Citrulline + 2 NO + 4 H2O + 3 NADP in the cytosol. L-Arginine,NADPH:oxygen oxidoreductase (nitric-oxide-forming) (EC 1.14.13.39), encoded by toq:HCG51_05865.
- 2 N-(omega)-Hydroxyarginine + NADPH + 2 O2 ⇌ 2 H2O + NADP + H+ + 2 Citrulline + 2 NO in the cytosol. N-(omega)-Hydroxyarginine,NADPH:oxygen oxidoreductase(nitric-oxide-forming) (EC 1.14.13.165, 1.14.13.39), encoded by toq:HCG51_05865.
- N-Acetyl-L-citrulline + H2O ⇌ Acetate + Citrulline in the cytosol. N-acetyl-L-citrulline amidohydrolase (EC 3.5.1.16), encoded by bso:BSNT_08544.
- N-Acetylornithine + H2O ⇌ Acetate + Ornithine in the cytosol. 2-N-acetyl-L-ornithine amidohydrolase (EC 3.5.1.14, 3.5.1.16), encoded by bso:BSNT_08544.
- Ornithine → L-Proline + NH3 in the cytosol. L-Ornithine Ammonia-Lyase (Cyclizing; L-Proline-Forming) (EC 4.3.1.12), encoded by car:cauri_1343 or sha:SH2453.
- NADP + L-Proline ⇌ 1-Pyrroline-5-carboxylate + NADPH + 2 H+ in the cytosol. 1-pyrroline-5-carboxylate reductase (EC 1.5.1.2), encoded by aka:TKWG_11425 or fpla:A4U99_07255 or sha:SH1413.
- NAD + L-Proline ⇌ NADH + 2 H+ + 1-Pyrroline-5-carboxylate in the cytosol. 1-pyrroline-5-carboxylate reductase (EC 1.5.1.2), encoded by aka:TKWG_11425 or fpla:A4U99_07255 or sha:SH1413.
- Ornithine + Carbamoylphosphate → Phosphate + H+ + Citrulline in the cytosol. Carbamoyl-phosphate:L-ornithine carbamoyltransferase (EC 2.1.3.3), encoded by sha:SH0258.
- 2-Oxoglutarate + Ornithine ⇌ L-Glutamate + L-Glutamate5-semialdehyde in the cytosol. L-Ornithine:2-oxo-acid aminotransferase (EC 2.6.1.13), encoded by shh:ShL2_01855.
- L-Glutamate5-semialdehyde + H2O + NAD ⇌ NADH + L-Glutamate + 2 H+ in the cytosol. L-Glutamate 5-semialdehyde:NAD+ oxidoreductase (EC 1.2.1.88, 1.5.1.12), encoded by sha:SH0500 or cthe:Chro_5229.
- Acetyl-CoA + L-Glutamate → N-Acetyl-L-glutamate + CoA + H+ in the cytosol. Amino-Acid N-Acetyltransferase (EC 2.3.1.1), encoded by cpaf:C6V80_04495 or ade:Adeh_1022 or bso:BSNT_08465.
- (2S,4R)-2-amino-4-hydroxypentanedioate + 2-Oxoglutarate ⇌ (2R)-2-hydroxy-4-oxopentanedioate + L-Glutamate in the cytosol. L-erythro-4-Hydroxyglutamate:2-oxoglutarate aminotransferase (EC 2.6.1.1, 2.6.1.23), encoded by got:AXE85_04365.
- NADPH + O2 + L-Arginine + H+ → H2O + NADP + N-(omega)-Hydroxyarginine in the cytosol. L-Arginine,Nadph:Oxygen Oxidoreductase (N-(Omega)-Hydroxyarginine-Forming) (EC 1.14.13.39), encoded by toq:HCG51_05865.
- ATP + L-Arginine ⇌ Phosphoarginine + ADP + H+ in the cytosol. Atp:L-Arginine Nomega-Phosphotransferase (EC 2.7.3.3), encoded by alp:LPB137_00180.
- 5-Aminopentanoate + (R)-Lipoic acid ⇌ D-Proline + Dihydrolipoate in the cytosol. 5-Aminopentanoate:lipoate oxidoreductase (cyclizing) (EC 1.21.4.1), encoded by mdu:MDUV_00200.
- D-Aspartate + 4-Hydroxy-2-oxoglutarate ⇌ Oxaloacetate + 4-Hydroxy-L-glutamate in the cytosol. D-Aspartate:2-oxoglutarate aminotransferase (EC 2.6.1.21), encoded by sha:SH1172.
- NADH + 2 H+ + 4-Hydroxy-L-glutamate ⇌ L-4-Hydroxyglutamatesemialdehyde + H2O + NAD in the cytosol. L-erythro-4-Hydroxyglutamate:NAD+ oxidoreductase (EC 1.5.1.12, 1.5.99.8), encoded by sha:SH0500 or cthe:Chro_5229.
- 4-Guanidinobutanamide + H2O → 4-Guanidinobutanoate + NH3 in the cytosol. 4-Guanidinobutanamide amidohydrolase (EC 3.5.1.4), encoded by lagg:B0E33_10030 or vei:Veis_0353.
- L-Arginine + H+ ⇌ Agmatine + CO2 in the cytosol. ARGDC (EC 4.1.1.19), encoded by spop:SporoP37_09855.
- Creatinine + H2O + H+ ⇌ N-Methylhydantoin + NH3 in the cytosol. Creatinine iminohydrolase (EC 3.5.4.1, 3.5.4.21), encoded by sfa:Sfla_2548.
- H2O + L-Arginine → NH3 + Citrulline in the cytosol. ARGININE-DEIMINASE-RXN (EC 3.5.3.6), encoded by sha:SH0367.
- Urea + ATP + H2CO3 ⇌ ADP + Phosphate + H+ + Allophanate in the cytosol. Urea:carbon-dioxide ligase (ADP-forming) (EC 6.3.4.6), encoded by bgd:bgla_1g26960.
- Allophanate + H2O + 3 H+ → 2 CO2 + 2 NH3 in the cytosol. Urea-1-carboxylate amidohydrolase (EC 3.5.1.54), encoded by acb:A1S_1269 or rsp:RSP_3449 or ndp:E2C04_14660 or psb:Psyr_2720.
- gamma-L-Glutamylputrescine + H2O + O2 → gamma-glutamyl-gamma-butyraldehyde + NH3 + H2O2 in the cytosol. rxn05124 (EC 1.4.3.-, 1.4.3.M3), encoded by bac:BamMC406_5161.

Genes: sha:SH2531, lfu:HR49_01730, slr:L21SP2_2999, cbut:ATN24_01535, cbv:U729_2398, jeh:EJN90_03035, saum:BN843_280, sld:T261_0279, sha:SH1033, sha:SH0913, sha:SH0547, car:cauri_1343, sha:SH2453, aka:TKWG_11425, fpla:A4U99_07255, sha:SH1413, toq:HCG51_05865, alp:LPB137_00180, mdu:MDUV_00200, acb:A1S_1269, rsp:RSP_3449, ndp:E2C04_14660, psb:Psyr_2720, sha:SH1172, lagg:B0E33_10030, vei:Veis_0353, spop:SporoP37_09855, sha:SH0500, cthe:Chro_5229, sha:SH0258, sfa:Sfla_2548, cpaf:C6V80_04495, ade:Adeh_1022, bso:BSNT_08465, got:AXE85_04365, sha:SH0367, bgd:bgla_1g26960, shh:ShL2_01855, bso:BSNT_08544, bac:BamMC406_5161